Arachidonic acid metabolism in Homo sapiens
Subsystem of DrugDeletion (sysbiolux/ISB705MetabolicNetworkModeling), a genome-scale metabolic model of Homo sapiens. It holds 4 reactions and 1 gene.

- Water + 2-Arachidonoylglycerol ⇌ Proton + Arachidonate + Glycerol in the cytosol. RE2563, no gene assigned. PMID 11585048, 12023533.
- 15S-Hydroperoxyeicosatetraenoate ⇌ 14,15-Dihete in the cytosol. Arachidonate 12-Lipoxygenase (EC 1.13.11.31), encoded by ALOX12. PMID 10224163.
- Oxygen + 2 14,15-Dihete → 2 Lipoxin B4 in the cytosol. Arachidonate 5-Lipoxygenase (EC 1.13.11.34), no gene assigned. PMID 11323741, 9870464.
- Oxygen + Proton + Nicotinamide Adenine Dinucleotide Phosphate - Reduced + Leukotriene A4 → Water + Nicotinamide Adenine Dinucleotide Phosphate + 5(S),6(S)-Epoxy-15(S)-Hydroxy-7E,9E,11Z,13E-Eicosatetraenoic Acid Anion in the cytosol. Arachidonate 5-Lipoxygenase (EC 1.13.11.34), encoded by ALOX12. PMID 10224163, 11323741, 9870464.